PWY-7176, PWY0-162 in an organism or community that the file does not name
Subsystem of Generated from BioCyc Pathway/Genome Database (eriwitt/HelpColForPTools), a genome-scale metabolic model of an organism or community that the file does not name. It holds 4 reactions and 5 genes.

- UDP + ATP -> UTP + ADP in the CCO-CYTOSOL. ATP:nucleoside-diphosphate phosphatransferase (EC 2.7.4.6), encoded by Swol_2312.
- ATP + UTP + ammonium -> ADP + phosphate + CTP + 2 H+ in the CCO-CYTOSOL. UTP:ammonia ligase(ADP-forming), encoded by Swol_2418.
- ATP + UTP + L-glutamine + H2O -> 2 H+ + ADP + phosphate + CTP + L-glutamate in the CCO-CYTOSOL. UTP:ammonia ligase(ADP-forming) (EC 6.3.4.2), encoded by Swol_2418.
- ATP + UMP -> ADP + UDP in the CCO-CYTOSOL. ATP:nucleoside-phosphate phosphotransferase (EC 2.7.4.14, 2.7.4.22), encoded by (Swol_2454) or (Swol_0884) or (Swol_1346).

Genes: Swol_2312, Swol_2418, Swol_2454, Swol_0884, Swol_1346